Phosphatidylethanolamine Biosynthesis PE(20:3(5Z,8Z,11Z)/18:2(9Z,12Z)) (SMP0015498, PW016370)

Organism: Homo sapiens
Category: Metabolite Pathway / Metabolic

Steps:
1. L-Serine + PC(20:3(5Z,8Z,11Z)/18:2(9Z,12Z)) => Choline + PS(20:3(5Z,8Z,11Z)/18:2(9Z,12Z)); enzyme: Phosphatidylserine synthase 1 (PTDSS1); EC 2.7.8.-
2. PS(20:3(5Z,8Z,11Z)/18:2(9Z,12Z)) => Carbon dioxide + PE(20:3(5Z,8Z,11Z)/18:2(9Z,12Z)); enzyme: Phosphatidylserine decarboxylase proenzyme (PISD)
3. Ethanolamine + Adenosine triphosphate => Adenosine diphosphate + Hydrogen Ion + O-Phosphoethanolamine; enzyme: Choline kinase alpha (CHKA); EC 2.7.1.82
4. Cytidine triphosphate + O-Phosphoethanolamine => CDP-Ethanolamine + Pyrophosphate; enzyme: Ethanolamine-phosphate cytidylyltransferase (PCYT2); EC 2.7.7.14
5. CDP-Ethanolamine + DG(20:3(5Z,8Z,11Z)/18:2(9Z,12Z)/0:0) => Cytidine monophosphate + PE(20:3(5Z,8Z,11Z)/18:2(9Z,12Z)); enzyme: Choline/ethanolaminephosphotransferase 1 (CEPT1)

Linked pathways:
Phosphatidylcholine Biosynthesis via PC(20:3(5Z,8Z,11Z)/18:2(9Z,12Z))

Proteins:
Phosphatidylserine synthase 1 (PTDSS1, P48651); Phosphatidylserine decarboxylase proenzyme (PISD, Q9UG56); Ethanolamine-phosphate cytidylyltransferase (PCYT2, Q99447); Choline/ethanolaminephosphotransferase 1 (CEPT1, Q9Y6K0); Choline kinase alpha (CHKA, P35790)

Metabolites:
Adenosine diphosphate; Adenosine triphosphate; CDP-Ethanolamine; Carbon dioxide; Choline; Cytidine monophosphate; Cytidine triphosphate; DG(20:3(5Z,8Z,11Z)/18:2(9Z,12Z)/0:0); Ethanolamine; Hydrogen Ion; L-Serine; O-Phosphoethanolamine; PC(20:3(5Z,8Z,11Z)/18:2(9Z,12Z)); PE(20:3(5Z,8Z,11Z)/18:2(9Z,12Z)); PS(20:3(5Z,8Z,11Z)/18:2(9Z,12Z)); Pyrophosphate

Description:
Phosphatidylethanolamines (PE) are a class of phospholipids that incorporate a phosphoric acid headgroup into a diacylglycerol backbone. They are the second most abundant phospholipid in eukaryotic cell membranes, and contrary to phosphatidylcholine, it is concentrated with phosphatidylserine in the cell membrane's inner leaflet. In Homo sapiens, there exist two phosphatidylethanolamine biosynthesis pathways. In the visualization, all enzymes that are dark green in colour are membrane-localized. The first pathway synthesizes phosphatidylethanolamine from ethanolamine via the Kennedy pathway. First, the cytosol-localized enzyme choline/ethanolamine kinase catalyzes the conversion of choline into phosphocholine. Second, choline-phosphate cytidylyltransferase, localized to the endoplasmic reticulum membrane, catalyzes the conversion of phosphocholine to CDP-choline. Last, choline/ethanolaminephosphotransferase catalyzes phosphatidylcholine biosynthesis from CDP-choline. It requires either magnesium or manganese ions as cofactors. Phosphatidylethanolamine is also synthesized from phosphatidylserine at the mitochondrial inner membrane by phosphatidylserine decarboxylase. Phosphatidylserine, itself, is synthesized using a base-exchange reaction with phosphatidylcholine. This reaction is catalyzed by phosphatidylserine synthase which is located in the endoplasmic reticulum membrane.

References:
PMID 22791820, PMID 10893425, PMID 19915674, PMID 1618328, PMID 16554811, PMID 15489334, PMID 9083101, PMID 14702039